One carbon pool by folate in Francisella tularensis subsp. holarctica (strain LVS)
Subsystem of Path2Models BMID000000140228, a genome-scale metabolic model of Francisella tularensis subsp. holarctica (strain LVS). It holds 20 reactions and 10 genes.
The model assigns no subsystems; reactions are grouped by the KEGG pathway of their KEGG reaction, so a group may be only a fragment of its pathway. Arrows are two-way because the pipeline did not curate directions.

1. 5,10-Methylenetetrahydrofolate:dUMP C-methyltransferase, EC 2.1.1.45
   (6R)-5,10-methylenetetrahydrofolate + dUMP ⇌ dTMP + dihydrofolate(2-)  (intracellular)
   Genes: FTL_0715
   KEGG R02101

2. 5,6,7,8-tetrahydrofolate:NAD+ oxidoreductase, EC 1.5.1.3
   H(+) + NADH(2-) + dihydrofolate(2-) ⇌ (6S)-5,6,7,8-tetrahydrofolate + NAD(+)  (intracellular)
   Genes: FTL_0223
   KEGG R00936

3. dihydrofolate:NAD+ oxidoreductase, EC 1.5.1.3
   H(+) + NADH(2-) + folate ⇌ dihydrofolate(2-) + NAD(+)  (intracellular)
   Genes: FTL_0223
   KEGG R02235

4. 5,6,7,8-tetrahydrofolate:NADP+ oxidoreductase, EC 1.5.1.3
   H(+) + dihydrofolate(2-) + NADPH ⇌ NADP(+) + (6S)-5,6,7,8-tetrahydrofolate  (intracellular)
   Genes: FTL_0223
   KEGG R00939

5. dihydrofolate:NADP+ oxidoreductase, EC 1.5.1.3
   H(+) + NADPH + folate ⇌ dihydrofolate(2-) + NADP(+)  (intracellular)
   Genes: FTL_0223
   KEGG R02236

6. 5,10-methylenetetrahydrofolate:NADP+ oxidoreductase, EC 1.5.1.5
   (6R)-5,10-methylenetetrahydrofolate + NADP(+) ⇌ (6R)-5,10-methenyltetrahydrofolate + NADPH  (intracellular)
   Genes: FTL_0394
   KEGG R01220

7. R04326, EC 2.1.2.2
   H2O + N(1)-(5-phospho-D-ribosyl)glycinamide(1-) + (6R)-5,10-methenyltetrahydrofolate ⇌ 2 H(+) + N(2)-formyl-N(1)-(5-phospho-D-ribosyl)glycinamide(2-) + (6S)-5,6,7,8-tetrahydrofolate  (intracellular)
   Genes: FTL_0092 or FTL_0397
   KEGG R04326

8. 10-Formyltetrahydrofolate:5'-phosphoribosylglycinamide formyltransferase, EC 2.1.2.2
   H(+) + N(2)-formyl-N(1)-(5-phospho-D-ribosyl)glycinamide(2-) + (6S)-5,6,7,8-tetrahydrofolate ⇌ 10-formyltetrahydrofolate(2-) + N(1)-(5-phospho-D-ribosyl)glycinamide(1-)  (intracellular)
   Genes: FTL_0092 or FTL_0397 or FTL_1929
   KEGG R04325

9. 10-Formyltetrahydrofolate:5'-phosphoribosyl-5-amino-4-imidazolecarboxamide formyltransferase, EC 2.1.2.3
   10-formyltetrahydrofolate(2-) + 5-amino-1-(5-phospho-D-ribosyl)imidazole-4-carboxamide(2-) ⇌ 5-formamido-1-(5-phospho-D-ribosyl)imidazole-4-carboxamide(2-) + (6S)-5,6,7,8-tetrahydrofolate  (intracellular)
   Genes: FTL_1929 or FTL_0092 or FTL_0397
   KEGG R04560

10. 5,10-Methylenetetrahydrofolate:glycine hydroxymethyltransferase, EC 2.1.2.1
   (6R)-5,10-methylenetetrahydrofolate + H2O + glycine ⇌ L-serine + (6S)-5,6,7,8-tetrahydrofolate  (intracellular)
   Genes: FTL_0703 or FTL_0477
   KEGG R00945

11. S-aminomethyldihydrolipoylprotein:(6S)-tetrahydrofolate aminomethyltransferase (ammonia-forming), EC 2.1.2.10
   NH4(+) + dihydrolipoylprotein + (6R)-5,10-methylenetetrahydrofolate ⇌ (6S)-5,6,7,8-tetrahydrofolate + S(8)-aminomethyldihydrolipoylprotein  (intracellular)
   Genes: FTL_0477 or FTL_0703
   KEGG R04125

12. 10-Formyltetrahydrofolate:L-methionyl-tRNA N-formyltransferase, EC 2.1.2.9
   (6S)-5,6,7,8-tetrahydrofolate + N-formylmethionyl-tRNA(fMet) ⇌ 10-formyltetrahydrofolate(2-) + Met-tRNA(Met)  (intracellular)
   Genes: FTL_1285
   KEGG R03940

13. 5,10-Methenyltetrahydrofolate 5-hydrolase (decyclizing), EC 3.5.4.9, 6.3.4.3
   H2O + (6R)-5,10-methenyltetrahydrofolate ⇌ H(+) + 10-formyltetrahydrofolate(2-)  (intracellular)
   Genes: FTL_0394
   KEGG R01655

14. Formate:tetrahydrofolate ligase (ADP-forming), EC 3.5.4.9, 6.3.4.3
   ATP + formate + (6S)-5,6,7,8-tetrahydrofolate ⇌ 10-formyltetrahydrofolate(2-) + ADP + phosphate  (intracellular)
   Genes: FTL_0092 or FTL_0397 or FTL_1929
   KEGG R00943

15. 5,6,7,8-tetrahydrofolate:NAD+ oxidoreductase, EC 1.5.1.3
   2 H(+) + 2 NADH(2-) + folate ⇌ (6S)-5,6,7,8-tetrahydrofolate + 2 NAD(+)  (intracellular)
   Genes: FTL_0223
   KEGG R00937

16. 5,10-methylenetetrahydrofolate:NAD+ oxidoreductase, EC 1.5.1.15, 1.5.1.5
   (6R)-5,10-methylenetetrahydrofolate + NAD(+) ⇌ NADH(2-) + (6R)-5,10-methenyltetrahydrofolate  (intracellular)
   Genes: FTL_0394
   KEGG R01218

17. 5-Formyltetrahydrofolate cyclo-ligase (ADP-forming), EC 6.3.3.2
   H(+) + ATP + 5-Formyltetrahydrofolate ⇌ H(+) + (6R)-5,10-methenyltetrahydrofolate + ADP + phosphate  (intracellular)
   Genes: FTL_0724
   KEGG R02301

18. S-Aminomethyldihydrolipoylprotein:(6S)-tetrahydrofolate aminomethyltransferase (ammonia-forming), EC 2.1.2.10
   H2O + (6R)-5,10-methenyltetrahydrofolate ⇌ H(+) + 5-Formyltetrahydrofolate  (intracellular)
   Genes: FTL_0477
   KEGG R02300

19. 5,6,7,8-tetrahydrofolate:NADP+ oxidoreductase, EC 1.5.1.3
   2 H(+) + 2 NADPH + folate ⇌ 2 NADP(+) + (6S)-5,6,7,8-tetrahydrofolate  (intracellular)
   Genes: FTL_0223
   KEGG R00940

20. 5,10-Methylenetetrahydrofolate:D-alanine 2-hydroxymethyltransferase, EC 2.1.2.7
   D-alanine zwitterion + (6R)-5,10-methylenetetrahydrofolate + H2O ⇌ 2-methylserine zwitterion + (6S)-5,6,7,8-tetrahydrofolate  (intracellular)
   Genes: FTL_0477 or FTL_0703
   KEGG R01225